Nitrosomonas europaea ATCC 19718 (ModelSEED/ProjectNotebooks): Citrate cycle (TCA cycle)
Organism: Nitrosomonas europaea ATCC 19718
11 reactions and 9 genes.
The model file names no subsystems; reactions are grouped by the subsystem or pathway that their identifiers have in BiGG, VMH, KEGG or MetaCyc, so a group may be only a fragment of its pathway.

- L-Malate <=> Fumarate + H2O in the cytosol. (S)-Malate hydro-lyase (EC 4.2.1.2), encoded by peg_2185.
- Isocitrate <=> H2O + cis-Aconitate in the cytosol. isocitrate hydro-lyase (EC 4.2.1.3), encoded by peg_974.
- Citrate <=> H2O + cis-Aconitate in the cytosol. citrate hydro-lyase (EC 4.2.1.3, 4.2.1.4), encoded by peg_974.
- NADP + Isocitrate <=> Oxalosuccinate + NADPH + H+ in the cytosol. Isocitrate:NADP+ oxidoreductase (decarboxylating) (EC 1.1.1.42), encoded by peg_1661.
- Oxalosuccinate + H+ => CO2 + 2-Oxoglutarate in the cytosol. Oxalosuccinate:NADP+ oxidoreductase (decarboxylating) (EC 1.1.1.42, 4.1.1.-), encoded by peg_1661.
- 2-Oxoglutarate + TPP + H+ => CO2 + 3-Carboxy-1-hydroxypropyl-ThPP in the cytosol. 2-Oxoglutarate:Thiamin diphosphate 2-oxidoreductase(decarboxylating (EC 1.2.4.2), encoded by peg_2268.
- Lipoamide + 3-Carboxy-1-hydroxypropyl-ThPP <=> TPP + S-Succinyldihydrolipoamide in the cytosol. 3-Carboxy-1-hydroxypropyl-ThPP:lipoamde (EC 1.2.4.2), encoded by peg_2268.
- Dihydrolipoamide + Succinyl-CoA <=> S-Succinyldihydrolipoamide + CoA in the cytosol. succinyl-CoA:enzyme N6-(dihydrolipoyl)lysine S-succinyltransferase (EC 2.3.1.61), encoded by peg_2269.
- Succinate + CoA + ATP <=> ADP + Phosphate + Succinyl-CoA in the cytosol. Succinate:CoA ligase (ADP-forming) (EC 6.2.1.5), encoded by peg_51 and peg_50.
- L-Malate + NAD <=> NADH + H+ + Oxaloacetate in the cytosol. (S)-malate:NAD+ oxidoreductase (EC 1.1.1.299, 1.1.1.37), encoded by peg_746.
- H2O + Oxaloacetate + Acetyl-CoA => Citrate + CoA + H+ in the cytosol. Citrate oxaloacetate-lyase ((pro-3S)-CH2COO- -> acetyl-CoA) (EC 2.3.3.1, 2.3.3.16, 2.3.3.3), encoded by peg_2267.

Genes: peg_974, peg_2185, peg_2269, peg_1661, peg_2268, peg_51, peg_50, peg_2267, peg_746